One subsystem of AGORA2 Salmonella enterica subsp enterica serovar Enteritidis str 648901 39 2, a genome-scale metabolic model of Salmonella enterica subsp enterica serovar Enteritidis str 648901 39 2, version 2.01: 30 reactions and 30 genes.

reaction | equation | compartment | EC | gene rule | PMID
3-deoxy-D-manno-octulosonic-acid 8-phosphate synthease, reversible | D-Arabinose 5-phosphate + H2O + Phosphoenolpyruvate ⇌ 3-Deoxy-D-manno-octulosonate 8-phosphate + phosphate | cytosol | 2.5.1.55 | SEEE1616_RS33340 | -
3-deoxy-manno-octulosonate-8-phosphatase | H2O + 3-Deoxy-D-manno-octulosonate 8-phosphate → 3-Deoxy-D-manno-2-octulosonate + phosphate | cytosol | 3.1.3.45 | WP_000030032.1 or SEEE1616_RS41835 | -
3-deoxy-manno-octulosonate cytidylyltransferase | CTP + 3-Deoxy-D-manno-2-octulosonate → CMP-3-deoxy-D-manno-octulosonate + Diphosphate | cytosol | 2.7.7.38 | (WP_000011576.1 or SEEE1616_RS38370) or (WP_000922422.1 or SEEE1616_RS35255) | -
3-deoxy-D-manno-octulosonic acid transferase | CMP-3-deoxy-D-manno-octulosonate + KDO-lipid IV(A) ⇌ CMP + H+ + KDO(2)-lipid IV(A) | cytosol | 2.4.99.13 | - | -
Endotoxin Synthesis (lauroyl transferase) | Dodecanoyl-ACP (n-C12:0ACP) + KDO(2)-lipid IV(A) → acyl carrier protein + KDO(2)-lipid IV(A) with laurate | cytosol | 2.3.1.- | SEEE1616_RS28790 or SEEE1616_RS25865 or WP_000163977.1 or SEEE1616_RS43520 | -
Endotoxin Synthesis (myristoyl transferase) | KDO(2)-lipid IV(A) with laurate + Myristoyl-ACP (n-C14:0ACP) → acyl carrier protein + KDO(2)-lipid (A) | cytosol | 2.3.1.- | WP_000448401.1 | -
heptosyltransferase I (LPS core synthesis) | ADP-L-glycero-D-manno-heptose + KDO(2)-lipid (A) → ADP + H+ + heptosyl-kdo2-lipidA | cytosol | 2.4.1.- | SEEE1616_RS30325 | -
heptosyltransferase II (LPS core synthesis) | ADP-L-glycero-D-manno-heptose + heptosyl-kdo2-lipidA → ADP + H+ + heptosyl-heptosyl-kdo2-lipidA | cytosol | 2.4.1.- | SEEE1616_RS30330 | -
LPS heptose kinase I (LPS core synthesis) | ATP + heptosyl-heptosyl-kdo2-lipidA → ADP + H+ + phospho-heptosyl-heptosyl-kdo2-lipidA | cytosol | 2.7.1.166 | SEEE1616_RS30290 | -
heptosyltransferase III (LPS core synthesis) | ADP-L-glycero-D-manno-heptose + phospho-heptosyl-heptosyl-kdo2-lipidA → ADP + H+ + heptosyl-phospho-heptosyl-heptosyl-kdo2-lipidA | cytosol | 2.4.1.- | SEEE1616_RS30280 | -
LPS heptose kinase II (LPS core synthesis) | ATP + heptosyl-phospho-heptosyl-heptosyl-kdo2-lipidA → ADP + H+ + phospho-heptosyl-phospho-heptosyl-heptosyl-kdo2-lipidA | cytosol | 2.7.1.167 | SEEE1616_RS30310 | -
3-deoxy-D-manno-octulosonic acid transferase III (LPS core biosynthesis) | CMP-3-deoxy-D-manno-octulosonate + phospho-heptosyl-phospho-heptosyl-heptosyl-kdo2-lipidA → CMP + H+ + kdo-phospho-heptosyl-phospho-heptosyl-heptosyl-kdo2-lipidA | cytosol | 2.4.99.12 | SEEE1616_RS30315 | -
rhamnosyltransferase I (LPS core biosynthesis) | dTDP-L-rhamnose + kdo-phospho-heptosyl-phospho-heptosyl-heptosyl-kdo2-lipidA → dTDP + H+ + inner core oligosaccharide lipid A (E coli) | cytosol | 2.4.1.- | - | -
glucosyltransferase I (LPS core synthesis) | inner core oligosaccharide lipid A (E coli) + UDPglucose → glucosyl-inner core oligosaccharide lipid A + H+ + UDP | cytosol | 2.4.1.- | SEEE1616_RS30285 | -
galactosyltransferase I (LPS core synthesis) | glucosyl-inner core oligosaccharide lipid A + UDPglucose → galactosyl-glucosyl-inner core oligosaccharide lipid A + H+ + UDP | cytosol | 2.4.1.- | SEEE1616_RS30295 | -
glucosyltransferase II (LPS core synthesis) | galactosyl-glucosyl-inner core oligosaccharide lipid A + UDPglucose → glucosyl-galactosyl-glucosyl-inner core oligosaccharide lipid A + H+ + UDP | cytosol | 2.4.1.- | - | -
glucosyltransferase III (LPS core synthesis) | glucosyl-galactosyl-glucosyl-inner core oligosaccharide lipid A + UDPglucose → glucosyl-glucosyl-galactosyl-glucosyl-inner core oligosaccharide lipid A + H+ + UDP | cytosol | 2.4.1.- | - | -
heptosyltransferase IV (LPS core synthesis) | ADP-L-glycero-D-manno-heptose + glucosyl-glucosyl-galactosyl-glucosyl-inner core oligosaccharide lipid A → ADP + core oligosaccharide lipid A + H+ | cytosol | 2.4.1.56 | SEEE1616_RS30320 | -
3-deoxy-D-manno-octulosonic acid transferase | CMP-3-deoxy-D-manno-octulosonate + 2,3,23-Tetrakis(beta-hydroxymyristoyl)-D-glucosaminyl-1,6-beta-D-glucosamine 1,4-bisphosphate → CMP + H+ + KDO-lipid IV(A) | cytosol | 2.4.99.12 | - | -
sedoheptulose 7-phosphate isomerase (reversible) | Sedoheptulose 7-phosphate ⇌ D-Glycero-D-manno-heptose 7-phosphate | cytosol | 5.3.1.- | - | -
D-glycero-D-manno-heptose 7-phosphate kinase | ATP + D-Glycero-D-manno-heptose 7-phosphate → ADP + D-Glycero-D-manno-heptose 1,7-bisphosphate + H+ | cytosol | 2.7.1.167, 2.7.7.70 | - | -
D-glycero-D-manno-heptose 1,7-bisphosphate phosphatase | D-Glycero-D-manno-heptose 1,7-bisphosphate + H2O → D-Glycero-D-manno-heptose 1-phosphate + phosphate | cytosol | 3.1.3.82, 3.1.3.83 | SEEE1616_RS35375 | -
D-glycero-D-manno-hepose 1-phosphate adenyltransferase | ATP + D-Glycero-D-manno-heptose 1-phosphate + H+ → ADP-D-glycero-D-manno-heptose + Diphosphate | cytosol | 2.7.1.167, 2.7.7.70 | - | -
ADP-D-glycero-D-manno-heptose epimerase | ADP-D-glycero-D-manno-heptose → ADP-L-glycero-D-manno-heptose | cytosol | 5.1.3.20 | SEEE1616_RS30335 | -
dTDP-4-dehydrorhamnose reductase, reversible | dTDP-4-dehydro-6-deoxy-L-mannose(2-) + H+ + NADPH ⇌ dTDP-L-rhamnose + NADP+ | cytosol | 1.1.1.133 | SEEE1616_RS43270 or SEEE1616_RS43270 | -
UDP-3-O-acetylglucosamine deacetylase | H2O + UDP-3-O-(3-hydroxytetradecanoyl)-N-acetylglucosamine → Acetate + UDP-3-O-(3-hydroxytetradecanoyl)-D-glucosamine | cytosol | 3.5.1.108 | SEEE1616_RS40790 or WP_000595487.1 | -
UDP-3-O-(3-hydroxymyristoyl)glucosamine acyltransferase | (R)-3-Hydroxytetradecanoyl-[acyl-carrier protein] + UDP-3-O-(3-hydroxytetradecanoyl)-D-glucosamine → acyl carrier protein + H+ + UDP-2,3-bis(3-hydroxytetradecanoyl)glucosamine | cytosol | 2.3.1.191 | SEEE1616_RS35275 | -
Lipid A disaccaride synthase | 2,3-Bis(3-hydroxytetradecanoyl)-beta-D-glucosaminyl 1-phosphate + UDP-2,3-bis(3-hydroxytetradecanoyl)glucosamine → H+ + Lipid A Disaccharide + UDP | cytosol | 2.4.1.182 | - | -
Tetraacyldisaccharide 4kinase | ATP + Lipid A Disaccharide → ADP + H+ + 2,3,23-Tetrakis(beta-hydroxymyristoyl)-D-glucosaminyl-1,6-beta-D-glucosamine 1,4-bisphosphate | cytosol | 2.7.1.130 | WP_000561676.1 or SEEE1616_RS38360 | -
UDP-sugar hydrolase | H2O + UDP-2,3-bis(3-hydroxytetradecanoyl)glucosamine → 2 H+ + 2,3-Bis(3-hydroxytetradecanoyl)-beta-D-glucosaminyl 1-phosphate + UMP | cytosol | 3.6.1.45 | SEEE1616_RS29270 | -

Genes: SEEE1616_RS30335, SEEE1616_RS28790, SEEE1616_RS25865, WP_000163977.1, SEEE1616_RS43520, WP_000448401.1, SEEE1616_RS30295, SEEE1616_RS30285, SEEE1616_RS35375, SEEE1616_RS30290, SEEE1616_RS30310, SEEE1616_RS30325, SEEE1616_RS30330, SEEE1616_RS30280, SEEE1616_RS30320, WP_000011576.1, SEEE1616_RS38370, WP_000922422.1, SEEE1616_RS35255, WP_000030032.1, SEEE1616_RS41835, SEEE1616_RS33340, SEEE1616_RS30315, SEEE1616_RS43270, WP_000561676.1, SEEE1616_RS38360, SEEE1616_RS35275, SEEE1616_RS40790, WP_000595487.1, SEEE1616_RS29270

Subsystem: Lipopolysaccharide biosynthesis